One subsystem of AGORA2 Escherichia coli DEC3B, a genome-scale metabolic model of Escherichia coli DEC3B, version 2.01: 184 reactions and 4 genes.

reaction | equation | compartment | EC | gene rule | PMID
1-hydroxy S-ibuprofen beta-glucuronidase | 1-hydroxy S-ibuprofen-glucuronide + H2O => 1-hydroxy S-ibuprofen + D-glucuronate + H+ | cytosol | - | 868144.3.2364_56.peg or 868144.3.2365_56.peg | -
1-OH-midazolam-glucuronide beta-glucuronidase | 1-OH-midazolam-glucuronide + H2O => 1-OH-midazolam + D-glucuronate | cytosol | - | 868144.3.2364_56.peg or 868144.3.2365_56.peg | -
2-hydroxy-atorvastatin-acyl-glucuronide beta-glucuronidase | 2-hydroxy-atorvastatin-acyl-glucuronide + H2O => 2-hydroxy-atorvastatin-acid / ortho-hydroxy-atorvastatin acid + D-glucuronate + H+ | cytosol | - | 868144.3.2364_56.peg or 868144.3.2365_56.peg | -
2-hydroxy-atorvastatin-lactone-glucuronide beta-glucuronidase | 2-hydroxy-atorvastatin-lactone-glucuronide + H2O => 2-hydroxy-atorvastatin-lactone / ortho-hydroxy-atorvastatin lactone + D-glucuronate | cytosol | - | 868144.3.2364_56.peg or 868144.3.2365_56.peg | -
2-hydroxy-S-ibuprofen beta-glucuronidase | 2-hydroxy S-ibuprofen-glucuronide + H2O => 2-hydroxy-S-ibuprofen + D-glucuronate + H+ | cytosol | - | 868144.3.2364_56.peg or 868144.3.2365_56.peg | -
2-Hydroxy Carbamazepine Glucuronide beta-glucuronidase | 2-Hydroxy Carbamazepine Glucuronide + H2O => 2-Hydroxycarbamazepine + D-glucuronate | cytosol | - | 868144.3.2364_56.peg or 868144.3.2365_56.peg | -
2-Hydroxymetronidazole Glucuronide beta-glucuronidase | 2-Hydroxymetronidazole Glucuronide + H2O => 2-Hydroxymetronidazole + D-glucuronate | cytosol | - | 868144.3.2364_56.peg or 868144.3.2365_56.peg | -
3-hydroxy S-ibuprofen beta-glucuronidase | 3-hydroxy S-ibuprofen-glucuronide + H2O => 3-hydroxy S-ibuprofen + D-glucuronate + H+ | cytosol | - | 868144.3.2364_56.peg or 868144.3.2365_56.peg | -
3-Hydroxy Carbamazepine Glucuronide beta-glucuronidase | 3-Hydroxy Carbamazepine Glucuronide + H2O => 3-Hydroxycarbamazepine + D-glucuronate | cytosol | - | 868144.3.2364_56.peg or 868144.3.2365_56.peg | -
3-Hydroxydesloratadine Glucuronide beta-glucuronidase | 3-Hydroxydesloratadine Glucuronide + H2O => 3-Hydroxydesloratadine + D-glucuronate | cytosol | - | 868144.3.2364_56.peg or 868144.3.2365_56.peg | -
3-Hydroxy N-Desethylamiodarone Glucuronide (3-Hydroxy_MDEA_Glc) (M15) beta-glucuronidase | 3-Hydroxy N-Desethylamiodarone Glucuronide (3-Hydroxy_MDEA_Glc) (M15) + H2O => 3-Hydroxy N-Desethylamiodarone (3-Hydroxy_MDEA) (M8) + D-glucuronate | cytosol | - | 868144.3.2364_56.peg or 868144.3.2365_56.peg | -
3-Hydroxymorphinan O-Glucuronide beta-glucuronidase | 3-Hydroxymorphinan O-Glucuronide + H2O => 3-Hydroxymorphinan + D-glucuronate | cytosol | - | 868144.3.2364_56.peg or 868144.3.2365_56.peg | -
4-Dehydroxytempol 1-O-Glucuronide beta-glucuronidase | 4-Dehydroxytempol 1-O-Glucuronide + H2O => 4-Dehydroxytempol + D-glucuronate + H+ | cytosol | - | 868144.3.2364_56.peg or 868144.3.2365_56.peg | -
4-OH-midazolam-glucuronide beta-glucuronidase | 4-OH-midazolam-glucuronide + H2O => 4-OH-midazolam + D-glucuronate | cytosol | - | 868144.3.2364_56.peg or 868144.3.2365_56.peg | -
4-Hydroxydiclofenac Glucuronide beta-glucuronidase | 4-Hydroxydiclofenac Glucuronide + H2O => 4-Hydroxydiclofenac + D-glucuronate + H+ | cytosol | - | 868144.3.2364_56.peg or 868144.3.2365_56.peg | -
4-Hydroxybenzyl Ketoprofen Glucuronide beta-glucuronidase | 4-Hydroxybenzyl Ketoprofen Glucuronide + H2O => 4-Hydroxybenzyl Ketoprofen + D-glucuronate + H+ | cytosol | - | 868144.3.2364_56.peg or 868144.3.2365_56.peg | -
4-Hydroxy Levamisole Glucuronide beta-glucuronidase | 4-Hydroxy Levamisole Glucuronide + H2O => 4-Hydroxy Levamisole (M1) + D-glucuronate | cytosol | - | 868144.3.2364_56.peg or 868144.3.2365_56.peg | -
4-Hydroxymethamphetamine Glucuronide beta-glucuronidase | 4-Hydroxymethamphetamine Glucuronide + H2O => 4-Hydroxymethamphetamine + D-glucuronate + H+ | cytosol | - | 868144.3.2364_56.peg or 868144.3.2365_56.peg | -
4-Hydroxypropranolol Glucuronide beta-glucuronidase | 4-Hydroxypropranolol Glucuronide + H2O => 4-Hydroxypropanolol + D-glucuronate | cytosol | - | 868144.3.2364_56.peg or 868144.3.2365_56.peg | -
4-Hydroxy Triazolam Glucuronide beta-glucuronidase | 4-Hydroxy Triazolam Glucuronide + H2O => 4-Hydroxytriazolam + D-glucuronate | cytosol | - | 868144.3.2364_56.peg or 868144.3.2365_56.peg | -
4-Hydroxyvoriconazole Glucuronide beta-glucuronidase | 4-Hydroxyvoriconazole Glucuronide + H2O => 4-Hydroxyvoriconazole + D-glucuronate + H+ | cytosol | - | 868144.3.2364_56.peg or 868144.3.2365_56.peg | -
5-hydroxy-fluvastatin-glucuronide beta-glucuronidase | 5-hydroxy-fluvastatin-glucuronide + H2O => 5-hydroxy-fluvastatin + D-glucuronate | cytosol | - | 868144.3.2364_56.peg or 868144.3.2365_56.peg | -
5-Hydroxy-Sulfapyridine-O-Glucuronide beta-glucuronidase | 5-Hydroxy-Sulfapyridine-O-Glucuronide + H2O => 5-Hydroxy-Sulfapyridine + D-glucuronate + H+ | cytosol | - | 868144.3.2364_56.peg or 868144.3.2365_56.peg | -
6-beta-OH-gliclazide-glucuronide beta-glucuronidase | 6-beta-OH-gliclazide-glucuronide + H2O => 6-beta-OH-gliclazide + D-glucuronate | cytosol | - | 868144.3.2364_56.peg or 868144.3.2365_56.peg | -
6-hydroxy-fluvastatin-glucuronide beta-glucuronidase | 6-hydroxy-fluvastatin-glucuronide + H2O => 6-hydroxy-fluvastatin + D-glucuronate | cytosol | - | 868144.3.2364_56.peg or 868144.3.2365_56.peg | -
7-beta-OH-gliclazide beta-glucuronidase | 7-beta-OH-gliclazide-glucuronide + H2O => 7-beta-OH-gliclazide + D-glucuronate | cytosol | - | 868144.3.2364_56.peg or 868144.3.2365_56.peg | -
7-hydroxy-Efavirenz Glucuronide beta-glucuronidase | 7-hydroxy-Efavirenz Glucuronide + H2O => 7-hydroxy-Efavirenz + D-glucuronate + H+ | cytosol | - | 868144.3.2364_56.peg or 868144.3.2365_56.peg | -
8 14-Dihydroxyefavirenz Glucuronide beta-glucuronidase | 8,14-Dihydroxyefavirenz Glucuronide + H2O => 8,14-Dihydroxyefavirenz + D-glucuronate + H+ | cytosol | - | 868144.3.2364_56.peg or 868144.3.2365_56.peg | -
8-hydroxy-Efavirenz Glucuronide beta-glucuronidase | 8-hydroxy-Efavirenz Glucuronide + H2O => 8-hydroxy-Efavirenz + D-glucuronate + H+ | cytosol | - | 868144.3.2364_56.peg or 868144.3.2365_56.peg | -
5-aminosalicylic acid acetylation | 5-Aminosalicylic Acid (Mesalamine) + Acetyl-CoA => N-Acetyl-5-Aminosalicylic Acid + CoA | cytosol | - | 868144.3.2013_48.peg | -
Acetaminophen glucuronide beta-glucuronidase | Acetaminophen glucuronide + H2O => acetaminophen/ paracetamol + D-glucuronate | cytosol | - | 868144.3.2364_56.peg or 868144.3.2365_56.peg | -
Acetaminophen Glucuronide beta-glucuronidase | Acetaminophen Glucuronide + H2O => acetaminophen/ paracetamol + D-glucuronate | cytosol | - | 868144.3.2364_56.peg or 868144.3.2365_56.peg | -
Acetyl 4-Aminobenzoylglycine Glucuronide beta-glucuronidase | Acetyl 4-Aminobenzoylglycine Glucuronide + H2O => Acetyl 4-Aminobenzoylglycine + D-glucuronate | cytosol | - | 868144.3.2364_56.peg or 868144.3.2365_56.peg | -
Glycerone Phosphate Phosphohydrolase (Fostamatinib), periplasmatic | O2 [periplasm] + R788 (Fostamatinib) [periplasm] => CO2 [periplasm] + H+ [cytosol] + phosphate [cytosol] + R406 [periplasm] | several | - | - | -
4-Hydroxyalprazolam Glucuronide beta-glucuronidase | 4-Hydroxyalprazolam Glucuronide + H2O => 4-Hydroxyalprazolam + D-glucuronate | cytosol | - | 868144.3.2364_56.peg or 868144.3.2365_56.peg | -
Alpha-Hydroxyalprazolam Glucuronide beta-glucuronidase | Alpha-Hydroxyalprazolam Glucuronide + H2O => Alpha-Hydroxyalprazolam + D-glucuronate | cytosol | - | 868144.3.2364_56.peg or 868144.3.2365_56.peg | -
Desmethylalfentanil Glucuronide (AM14 Glucuronide) beta-glucuronidase | Desmethylalfentanil Glucuronide (AM14 Glucuronide) + H2O => Desmethylalfentanil (AM14) + D-glucuronate + H+ | cytosol | - | 868144.3.2364_56.peg or 868144.3.2365_56.peg | -
AM1c-glucuronide (cyclosporine) beta-glucuronidase | AM1c-glucuronide (cyclosporine) + H2O => AM1c (cyclosporine) + D-glucuronate | cytosol | - | 868144.3.2364_56.peg or 868144.3.2365_56.peg | -
N-(4-Hydroxyphenyl)Propanamide Glucuronide (AM5 Glucuronide) beta-glucuronidase | N-(4-Hydroxyphenyl)Propanamide Glucuronide (AM5 Glucuronide) + H2O => N-(4-Hydroxyphenyl)Propanamide (AM5) + D-glucuronate + H+ | cytosol | - | 868144.3.2364_56.peg or 868144.3.2365_56.peg | -
Desmethylnoralfentanil Glucuronide (AM6 Glucuronide) beta-glucuronidase | Desmethylnoralfentanil Glucuronide (AM6 Glucuronide) + H2O => Desmethylnoralfentanil (AM6) + D-glucuronate + H+ | cytosol | - | 868144.3.2364_56.peg or 868144.3.2365_56.peg | -
Carboxylamiodarone Glucuronide (M19) beta-glucuronidase | Carboxylamiodarone Glucuronide (M19) + H2O => Carboxylamiodarone (M12) + D-glucuronate + H+ | cytosol | - | 868144.3.2364_56.peg or 868144.3.2365_56.peg | -
Amiodarone Glucuronide (M16) beta-glucuronidase | Amiodarone Glucuronide (M16) + H2O => Amiodarone + D-glucuronate + H+ | cytosol | - | 868144.3.2364_56.peg or 868144.3.2365_56.peg | -
Amantadine M6 Glucuronide beta-glucuronidase | Amantadine M6 Glucuronide + H2O => Oxidation Product Of M3 M6 + D-glucuronate | cytosol | - | 868144.3.2364_56.peg or 868144.3.2365_56.peg | -
4-Aminobenzoylglycine Glucuronide beta-glucuronidase | 4-Aminobenzoylglycine Glucuronide + H2O => 4-Aminobenzoylglycine + D-glucuronate | cytosol | - | 868144.3.2364_56.peg or 868144.3.2365_56.peg | -
atorvastatin-acyl-glucuronide / G2 beta-glucuronidase | atorvastatin-acyl-glucuronide / G2 => atorvastatin-lactone + D-glucuronate | cytosol | - | 868144.3.2364_56.peg or 868144.3.2365_56.peg | -
atorvastatin-ether-glucuronide -G1 beta-glucuronidase | atorvastatin-ether-glucuronide -G1 + 2 H2O => atorvastatin-acid + 2 D-glucuronate | cytosol | - | 868144.3.2364_56.peg or 868144.3.2365_56.peg | -
atorvastatin-lactone-ether-glucuronide / G3 beta-glucuronidase | atorvastatin-lactone-ether-glucuronide / G3 + H2O => atorvastatin-lactone + D-glucuronate | cytosol | - | 868144.3.2364_56.peg or 868144.3.2365_56.peg | -
Bis-(P-Hydroxy-Phenyl)-Pyridyl-2-Methane Glucuronide beta-glucuronidase | Bis-(P-Hydroxy-Phenyl)-Pyridyl-2-Methane Glucuronide + H2O => (Bis-(P-Hydroxyphenyl)-Pyridyl-2-Methane + D-glucuronate + H+ | cytosol | - | 868144.3.2364_56.peg or 868144.3.2365_56.peg | -
BILR M10 beta-glucuronidase | BILR M10 + H2O => BILR 355 + D-glucuronate + H+ | cytosol | - | 868144.3.2364_56.peg or 868144.3.2365_56.peg | -
BILR M12 beta-glucuronidase | BILR M12 + H2O => BILR M7 + D-glucuronate + H+ | cytosol | - | 868144.3.2364_56.peg or 868144.3.2365_56.peg | -
BILR M15 beta-glucuronidase | BILR M15 + H2O => BILR M14 + D-glucuronate + H+ | cytosol | - | 868144.3.2364_56.peg or 868144.3.2365_56.peg | -
BILR M16 beta-glucuronidase | BILR M16 + H2O => BILR 355 + D-glucuronate + H+ | cytosol | - | 868144.3.2364_56.peg or 868144.3.2365_56.peg | -
Bosentan Glucuronide beta-glucuronidase | Bosentan Glucuronide + H2O => Bosentan + D-glucuronate + H+ | cytosol | - | 868144.3.2364_56.peg or 868144.3.2365_56.peg | -
Benzoic Acid Glucuronide beta-glucuronidase | Benzoic Acid Glucuronide + H2O => benzoate + D-glucuronate + H+ | cytosol | - | 868144.3.2364_56.peg or 868144.3.2365_56.peg | -
Chloramphenicol Microbiota nitroreduction, periplasmatic | Chloramphenicol [periplasm] + H+ [cytosol] + NADPH [cytosol] <=> H2O [cytosol] + NADP+ [cytosol] + Nitrosochloramphenicol [periplasm] | several | - | - | -
S-carboxy ibuprofen beta-glucuronidase | S-carboxy ibuprofen glucuronide + H2O => S-carboxy ibuprofen + D-glucuronate + H+ | cytosol | - | 868144.3.2364_56.peg or 868144.3.2365_56.peg | -
Carbamazepine Glucuronide beta-glucuronidase | Carbamazepine Glucuronide + H2O => Carbamazepine + D-glucuronate | cytosol | - | 868144.3.2364_56.peg or 868144.3.2365_56.peg | -
Cytochrome Cbb3 oxidase (Ubiquinol), periplasmatic | 4 H+ [cytosol] + 0.5 O2 [cytosol] + Ubiquinol-8 [cytosol] => H2O [cytosol] + 4 H+ [periplasm] + Ubiquinone-8 [cytosol] | several | - | - | -
CD6168 Glucuronide beta-glucuronidase | CD6168 Glucuronide + H2O => CD6168 + D-glucuronate + 2 H+ | cytosol | - | 868144.3.2364_56.peg or 868144.3.2365_56.peg | -
Chloramphenicol 3-Glucuronide beta-glucuronidase | Chloramphenicol 3-Glucuronide + H2O => Chloramphenicol + D-glucuronate | cytosol | - | 868144.3.2364_56.peg or 868144.3.2365_56.peg | -
Carboxycelecoxib Glucuronide beta-glucuronidase | Carboxycelecoxib Glucuronide + H2O => Carboxycelecoxib + D-glucuronate + H+ | cytosol | - | 868144.3.2364_56.peg or 868144.3.2365_56.peg | -
Celecoxib Glucuronide beta-glucuronidase | Celecoxib Glucuronide + H2O => Celecoxib + D-glucuronate | cytosol | - | 868144.3.2364_56.peg or 868144.3.2365_56.peg | -
Clopidogrel Acyl-Beta-D-Glucuronide beta-glucuronidase | Clopidogrel Acyl-Beta-D-Glucuronide + H2O => Clopidogrel Carboxylic Acid + D-glucuronate | cytosol | - | 868144.3.2364_56.peg or 868144.3.2365_56.peg | -
cerivastatin-M1-glucuronide beta-glucuronidase | cerivastatin-M1-glucuronide + H2O => cerivastatin-M1 + D-glucuronate | cytosol | - | 868144.3.2364_56.peg or 868144.3.2365_56.peg | -
cerivastatin-M23-glucuronide beta-glucuronidase | cerivastatin-M23-glucuronide + H2O => cerivastatin-M23 + D-glucuronate | cytosol | - | 868144.3.2364_56.peg or 868144.3.2365_56.peg | -
Clonazepam Microbiota nitroreduction, periplasmatic | Clonazepam [periplasm] + 3 H+ [cytosol] + 3 NADPH [cytosol] <=> 7-Aminoclonazepam [periplasm] + 2 H2O [cytosol] + 3 NADP+ [cytosol] | several | - | - | -
Deaminated Amiodarone Glucuronide (M14) beta-glucuronidase | Deaminated Amiodarone Glucuronide (M14) + H2O => Deaminated Amiodarone (M5) + D-glucuronate | cytosol | - | 868144.3.2364_56.peg or 868144.3.2365_56.peg | -
Diclofenac Acyl Glucuronide beta-glucuronidase | Diclofenac Acyl Glucuronide + H2O => Diclofenac + D-glucuronate + H+ | cytosol | - | 868144.3.2364_56.peg or 868144.3.2365_56.peg | -
Di-N-Desethylamiodarone Glucuronide Conjugate (DDEA_Glc) beta-glucuronidase | Di-N-Desethylamiodarone Glucuronide Conjugate (DDEA_Glc) + H2O => Di-N-Desethylamiodarone (DDEA) + D-glucuronate | cytosol | - | 868144.3.2364_56.peg or 868144.3.2365_56.peg | -
Desmethylastemozole Glucuronide beta-glucuronidase | Desmethylastemozole Glucuronide + H2O => Desmethylastemizole + D-glucuronate | cytosol | - | 868144.3.2364_56.peg or 868144.3.2365_56.peg | -
Digoxin 16-Glucuronide beta-glucuronidase | Digoxin 16-Glucuronide + H2O => Digoxin + D-glucuronate + H+ | cytosol | - | 868144.3.2364_56.peg or 868144.3.2365_56.peg | -
Deleobuvir Glucuronide beta-glucuronidase | Deleobuvir Glucuronide + H2O => Deleobuvir + D-glucuronate + 2 H+ | cytosol | - | 868144.3.2364_56.peg or 868144.3.2365_56.peg | -
Donepezil Metabolite M11 beta-glucuronidase | Donepezil Metabolite M11 + H2O => 6-O-Desmethyldonepezil + D-glucuronate | cytosol | - | 868144.3.2364_56.peg or 868144.3.2365_56.peg | -
Donepezil Metabolite M12 beta-glucuronidase | Donepezil Metabolite M12 + H2O => 5-O-Desmethyl Donepezil + D-glucuronate | cytosol | - | 868144.3.2364_56.peg or 868144.3.2365_56.peg | -
Donepezil Metabolite M13 beta-glucuronidase | Donepezil Metabolite M13 + H2O => Donepezil Metabolite M9 + D-glucuronate | cytosol | - | 868144.3.2364_56.peg or 868144.3.2365_56.peg | -
Donepezil Metabolite M14 beta-glucuronidase | Donepezil Metabolite M14 + H2O => Donepezil Metabolite M9 + D-glucuronate | cytosol | - | 868144.3.2364_56.peg or 868144.3.2365_56.peg | -
Etravarine Dihydroxylated Glucuronide beta-glucuronidase | Etravarine Dihydroxylated Glucuronide + H2O => Etravarine Dihydroxylated (M4, M5, M6) + D-glucuronate + H+ | cytosol | - | 868144.3.2364_56.peg or 868144.3.2365_56.peg | -
Dihydroxyvoriconazole Glucuronide beta-glucuronidase | Dihydroxyvoriconazole Glucuronide + H2O => Dihydroxyvoriconazole + D-glucuronate + H+ | cytosol | - | 868144.3.2364_56.peg or 868144.3.2365_56.peg | -
Dextrorphan O-Glucuronide beta-glucuronidase | Dextrorphan O-Glucuronide + H2O => Dextrorphan + D-glucuronate + H+ | cytosol | - | 868144.3.2364_56.peg or 868144.3.2365_56.peg | -
Efavirenz Glucuronide beta-glucuronidase | Efavirenz Glucuronide + H2O => Efavirenz + D-glucuronate + H+ | cytosol | - | 868144.3.2364_56.peg or 868144.3.2365_56.peg | -
Eltrombopag Glucuronide (M2) beta-glucuronidase | Eltrombopag Glucuronide (M2) + H2O => Eltrombopag + D-glucuronate + H+ | cytosol | - | 868144.3.2364_56.peg or 868144.3.2365_56.peg | -
Eltrombopag M4 (Glucuronide Conjugate) beta-glucuronidase | Eltrombopag M4 (Glucuronide Conjugate) + H2O => D-glucuronate + H+ + Sb_Y (Intermediate Of M4) | cytosol | - | 868144.3.2364_56.peg or 868144.3.2365_56.peg | -
Estradiol-17-glucuronide beta-glucuronidase | 17beta-estradiol 3-glucosiduronic acid + H2O => Estradiol c + D-glucuronate + H+ | cytosol | - | 868144.3.2364_56.peg or 868144.3.2365_56.peg | -
Estriol-16-glucuronide beta-glucuronidase | 16-Glucuronide-estriol + H2O => Estriol c + D-glucuronate + H+ | cytosol | - | 868144.3.2364_56.peg or 868144.3.2365_56.peg | -
Estrone-3-glucuronide beta-glucuronidase | estrone 3-glucosiduronic acid + H2O => Estrone cytosol + D-glucuronate + H+ | cytosol | - | 868144.3.2364_56.peg or 868144.3.2365_56.peg | -
Ezetimibe Glucuronide beta-glucuronidase | Ezetimibe Glucuronide + H2O => Ezetimibe + D-glucuronate | cytosol | - | 868144.3.2364_56.peg or 868144.3.2365_56.peg | -
Cytosine Deaminase (5-Fluorocytosine) | 5-Fluorocytosine + H2O + H+ => 5-Fluorouracil + Ammonium | cytosol | - | 868144.3.236.peg | -
Cytosine Deaminase (5-Fluorocytosine), periplasmatic | 5-Fluorocytosine + H2O + H+ => 5-Fluorouracil + Ammonium | periplasm | - | - | -
fluvstatin-glucuronide beta-glucuronidase | fluvstatin-glucuronide + H2O => fluvastatin + D-glucuronate | cytosol | - | 868144.3.2364_56.peg or 868144.3.2365_56.peg | -
des-isopropyl-dihydro-fluvastatin-tetranor-glucuronide beta-glucuronidase | des-isopropyl-dihydro-fluvastatin-tetranor-glucuronide + H2O => des-isopropyl-dihydro-fluvastatin-tetranor + D-glucuronate | cytosol | - | 868144.3.2364_56.peg or 868144.3.2365_56.peg | -
Galantamine Glucuronide beta-glucuronidase | Galantamine Glucuronide + H2O => D-glucuronate + Galantamine | cytosol | - | 868144.3.2364_56.peg or 868144.3.2365_56.peg | -
Gemfibrozil 1-O-Beta-Glucuronide beta-glucuronidase | Gemfibrozil 1-O-Beta-Glucuronide + H2O => D-glucuronate + Gemfibrozil + H+ | cytosol | - | 868144.3.2364_56.peg or 868144.3.2365_56.peg | -
M3 Glucuronide beta-glucuronidase | M3 Glucuronide + H2O => D-glucuronate + Gemfibrozil M3 (Benzoic Acid Metabolite) + H+ | cytosol | - | 868144.3.2364_56.peg or 868144.3.2365_56.peg | -
M2 Glucuronide beta-glucuronidase | M2 Glucuronide + H2O => D-glucuronate + Gemfibrozil M2 (Benzyl Alcohol Metabolite) + H+ | cytosol | - | 868144.3.2364_56.peg or 868144.3.2365_56.peg | -
M1 Glucuronide beta-glucuronidase | M1 Glucuronide + H2O => D-glucuronate + Gemfibrozil M1 (4-Ring Hydroxylated Metabolite) + H+ | cytosol | - | 868144.3.2364_56.peg or 868144.3.2365_56.peg | -
glucuronide-thiomethyl-acetaminophen conjugate beta-glucuronidase | glucuronide-thiomethyl-acetaminophen conjugate + H2O => D-glucuronate + thiomethyl-conjugate-acetaminophen | cytosol | - | 868144.3.2364_56.peg or 868144.3.2365_56.peg | -
H+/K+ Gastric/Non-Gastric P-ATPase And ABC ATPase, periplasmatic | ATP [cytosol] + H2O [cytosol] + potassium [periplasm] => ADP [cytosol] + H+ [periplasm] + potassium [cytosol] + phosphate [cytosol] | several | 3.6.3.10, 3.6.3.12 | - | -
Hesperetin 3 7-Diglucuronide beta-glucuronidase | H2O + Hesperetin 3,7-Diglucuronide => D-glucuronate + Hesperetin 7-O-Glucuronide (Aglycone Of Hesperidin) | cytosol | - | 868144.3.2364_56.peg or 868144.3.2365_56.peg | -
Hesperetin 7-O-Glucuronide (Aglycone Of Hesperidin) beta-glucuronidase | H2O + Hesperetin 7-O-Glucuronide (Aglycone Of Hesperidin) => D-glucuronate + Hesperetin | cytosol | - | 868144.3.2364_56.peg or 868144.3.2365_56.peg | -
Hesperetin 3 7-Diglucuronide beta-glucuronidase | H2O + Hesperetin 3,7-Diglucuronide => D-glucuronate + Hesperetin 3-O-Glucuronide (Aglycone Of Hesperidin) | cytosol | - | 868144.3.2364_56.peg or 868144.3.2365_56.peg | -
Hesperetin 3-O-Glucuronide (Aglycone Of Hesperidin) beta-glucuronidase | H2O + Hesperetin 3-O-Glucuronide (Aglycone Of Hesperidin) => D-glucuronate + Hesperetin | cytosol | - | 868144.3.2364_56.peg or 868144.3.2365_56.peg | -
Hesperetin 3-O-Glucuronide 7-Sulfate beta-glucuronidase | H2O + Hesperetin 3-O-Glucuronide 7-Sulfate => D-glucuronate + H+ + Hesperetin 7-O-Sulfate | cytosol | - | 868144.3.2364_56.peg or 868144.3.2365_56.peg | -
Hesperetin 7-O-Glucuronide 3-Sulfate beta-glucuronidase | H2O + Hesperetin 7-O-Glucuronide 3-Sulfate => D-glucuronate + H+ + Hesperetin 3-O-Sulfate | cytosol | - | 868144.3.2364_56.peg or 868144.3.2365_56.peg | -
ibuprofen acyl glucuronide beta-glucuronidase | H2O + ibuprofen acyl glucuronide => D-glucuronate + H+ + ibuprofen-S | cytosol | - | 868144.3.2364_56.peg or 868144.3.2365_56.peg | -
Indomethacin Glucuronide beta-glucuronidase | H2O + Indomethacin Glucuronide => D-glucuronate + H+ + Indomethacin | cytosol | - | 868144.3.2364_56.peg or 868144.3.2365_56.peg | -
Indanyl Glucuronide M1 beta-glucuronidase | H2O + Indanyl Glucuronide M1 => D-glucuronate + H+ + Indinavir | cytosol | - | 868144.3.2364_56.peg or 868144.3.2365_56.peg | -
5-aminosalicylic acid acetylation | Acetyl-CoA + Isoniazid <=> N-Acetylisoniazid + CoA | cytosol | - | 868144.3.2013_48.peg | -
Isosorbide 5-Mononitrate 2-Beta-D-Glucuronide beta-glucuronidase | H2O + Isosorbide 5-Mononitrate 2-Beta-D-Glucuronide => D-glucuronate + Isosorbide 5-Mononitrate | cytosol | - | 868144.3.2364_56.peg or 868144.3.2365_56.peg | -
Ketoprofen Glucuronide beta-glucuronidase | H2O + Ketoprofen Glucuronide => D-glucuronate + H+ + Ketoprofen (2-(3-Benzoylphenyl)Propionic Acid) | cytosol | - | 868144.3.2364_56.peg or 868144.3.2365_56.peg | -
Losartan-N1-glucuronide beta-glucuronidase | H2O + Losartan-N1-glucuronide => D-glucuronate + H+ + Losartan | cytosol | - | 868144.3.2364_56.peg or 868144.3.2365_56.peg | -
Losartan-M4 (glucuronide derivative) beta-glucuronidase | H2O + Losartan-M4 (glucuronide derivative) => D-glucuronate + H+ + Losartan-E3174/ losartan-M6 | cytosol | - | 868144.3.2364_56.peg or 868144.3.2365_56.peg | -
Losartan-N2-glucuronide / Losartan-M7 beta-glucuronidase | H2O + Losartan-N2-glucuronide / Losartan-M7 => D-glucuronate + H+ + Losartan | cytosol | - | 868144.3.2364_56.peg or 868144.3.2365_56.peg | -
Midazolam-glucuronide beta-glucuronidase | H2O + Midazolam-Glucuronide => D-glucuronate + H+ + Midazolam | cytosol | - | 868144.3.2364_56.peg or 868144.3.2365_56.peg | -
Midazolam Glucuronide beta-glucuronidase | H2O + Midazolam Glucuronide => D-glucuronate + Midazolam | cytosol | - | 868144.3.2364_56.peg or 868144.3.2365_56.peg | -
Misonidazole Glucuronide beta-glucuronidase | H2O + Misonidazole Glucuronide => D-glucuronate + Misonidazole | cytosol | - | 868144.3.2364_56.peg or 868144.3.2365_56.peg | -
Morphine 3-Glucuronide beta-glucuronidase | H2O + Morphine 3-Glucuronide => D-glucuronate + H+ + Morphine | cytosol | - | 868144.3.2364_56.peg or 868144.3.2365_56.peg | -
Morphine 6-Glucuronide beta-glucuronidase | H2O + Morphine 6-Glucuronide => D-glucuronate + H+ + Morphine | cytosol | - | 868144.3.2364_56.peg or 868144.3.2365_56.peg | -
Metronidazole Beta-D-Glucuronide beta-glucuronidase | H2O + Metronidazole Beta-D-Glucuronide => D-glucuronate + Metronidazole | cytosol | - | 868144.3.2364_56.peg or 868144.3.2365_56.peg | -
Nisoldipine (M5) Glucuronide beta-glucuronidase | H2O + Nisoldipine (M5) Glucuronide => D-glucuronate + H+ + Nisoldipine (M5) | cytosol | - | 868144.3.2364_56.peg or 868144.3.2365_56.peg | -
Norverapamil Glucuronide beta-glucuronidase | H2O + H+ + Norverapamil Glucuronide => D-glucuronate + Norverapamil | cytosol | - | 868144.3.2364_56.peg or 868144.3.2365_56.peg | -
beta-glucuronidase reaction product export Norverapamil, periplasmatic | Norverapamil [cytosol] => Norverapamil [periplasm] | several | - | - | -
Nitrazepam Microbiota nitroreduction, periplasmatic | 3 H+ [periplasm] + 3 NADPH [cytosol] + Nitrazepam, Benzalin, Neozepam [periplasm] <=> 7-Amino Nitrozepam [periplasm] + 2 H2O [periplasm] + 3 NADP+ [cytosol] | several | - | - | -
N-Hydroxylated Phenacetin Glucuronide beta-glucuronidase | N-Hydroxylated Phenacetin Glucuronide + H2O => N-Hydroxylated Phenacetin + D-glucuronate | cytosol | - | 868144.3.2364_56.peg or 868144.3.2365_56.peg | -
O-Desmethylepigalantamine Glucuronide beta-glucuronidase | H2O + O-Desmethylepigalantamine Glucuronide => D-glucuronate + O-Desmethylepigalantamine | cytosol | - | 868144.3.2364_56.peg or 868144.3.2365_56.peg | -
O-Desmethylgalantamine Glucuronide beta-glucuronidase | H2O + O-Desmethylgalantamine Glucuronide => D-glucuronate + O-Desmethylgalantamine | cytosol | - | 868144.3.2364_56.peg or 868144.3.2365_56.peg | -
Etravarine Monohydroxylated Glucuronide (M7) beta-glucuronidase | H2O + Etravarine Monohydroxylated Glucuronide (M7) => D-glucuronate + H+ + Etravarine Monohydroxylated (M1, M2, M3) | cytosol | - | 868144.3.2364_56.peg or 868144.3.2365_56.peg | -
Phenobarbital O-Glucuronide beta-glucuronidase | H2O + Phenobarbital O-Glucuronide => D-glucuronate + P-Hydroxyphenobarbital | cytosol | - | 868144.3.2364_56.peg or 868144.3.2365_56.peg | -
3-(3-Hydroxyphenyl)Propionate Glucuronide beta-glucuronidase | H2O + 3-(3-Hydroxyphenyl)Propionate Glucuronide => D-glucuronate + p-hydroxyphenylpropionic acid | cytosol | - | 868144.3.2364_56.peg or 868144.3.2365_56.peg | -
Phenacetin Glucuronide beta-glucuronidase | H2O + Phenacetin Glucuronide => N-Hydroxylated Phenacetin + D-glucuronate | cytosol | - | 868144.3.2364_56.peg or 868144.3.2365_56.peg | -
Probenecid Acyl Beta-D-Glucuronide beta-glucuronidase | H2O + Probenecid Acyl Beta-D-Glucuronide => D-glucuronate + H+ + Probenecid | cytosol | - | 868144.3.2364_56.peg or 868144.3.2365_56.peg | -
Prontosil Glucuronide beta-glucuronidase | H2O + Prontosil Glucuronide => D-glucuronate + Prontosil | cytosol | - | 868144.3.2364_56.peg or 868144.3.2365_56.peg | -
Propranolol Glucuronide beta-glucuronidase | H2O + Propranolol Glucuronide => D-glucuronate + Propranolol | cytosol | - | 868144.3.2364_56.peg or 868144.3.2365_56.peg | -
Paroxetine Mii Glucuronide beta-glucuronidase | H2O + Paroxetine Mii Glucuronide => D-glucuronate + H+ + Paroxetine Mii | cytosol | - | 868144.3.2364_56.peg or 868144.3.2365_56.peg | -
Paroxetine Mi Glucuronide beta-glucuronidase | H2O + Paroxetine Mi Glucuronide => D-glucuronate + H+ + Paroxetine Mi | cytosol | - | 868144.3.2364_56.peg or 868144.3.2365_56.peg | -
pitavastatin-glucuronide beta-glucuronidase | 2 H2O + pitavastatin-glucuronide => 2 D-glucuronate + 2 H+ + pitavastatin | cytosol | - | 868144.3.2364_56.peg or 868144.3.2365_56.peg | -
pravastatin glucuronide beta-glucuronidase | H2O + pravastatin glucuronide => D-glucuronate + pravastatin | cytosol | - | 868144.3.2364_56.peg or 868144.3.2365_56.peg | -
Lactam N-Glucuronide Of R406 beta-glucuronidase | H2O + Lactam N-Glucuronide Of R406 => D-glucuronate + H+ + R406 | cytosol | - | 868144.3.2364_56.peg or 868144.3.2365_56.peg | -
Glucuronide R529 beta-glucuronidase | H2O + Glucuronide R529 => D-glucuronate + H+ + R529 | cytosol | - | 868144.3.2364_56.peg or 868144.3.2365_56.peg | -
Regorafenib-glucuronide beta-glucuronidase | H2O + regorafenib-N-ß-glucuronide => D-glucuronate + H+ + Regorafenib | cytosol | - | 868144.3.2364_56.peg or 868144.3.2365_56.peg | -
Repaglinide Acyl-Beta-D-Glucuronide beta-glucuronidase | H2O + Repaglinide Acyl-Beta-D-Glucuronide => D-glucuronate + H+ + Repaglinide | cytosol | - | 868144.3.2364_56.peg or 868144.3.2365_56.peg | -
SKF 104557 Carbamyl Glucuronide beta-glucuronidase | H2O + SKF 104557 Carbamyl Glucuronide => CO2 + D-glucuronate + H+ + SKF 104557 (N-Despropyl Ropinirole) | cytosol | - | 868144.3.2364_56.peg or 868144.3.2365_56.peg | -
SKF 96990 Glucuronide beta-glucuronidase | H2O + SKF 96990 Glucuronide => D-glucuronate + SKF 96990 | cytosol | - | 868144.3.2364_56.peg or 868144.3.2365_56.peg | -
SKF 89124 Glucuronide beta-glucuronidase | H2O + SKF 89124 Glucuronide => D-glucuronate + Hydroxy Ropinirole | cytosol | - | 868144.3.2364_56.peg or 868144.3.2365_56.peg | -
rosuvastatin-glucuronide beta-glucuronidase | 2 H2O + rosuvastatin-glucuronide => 2 D-glucuronate + 2 H+ + rosuvastatin | cytosol | - | 868144.3.2364_56.peg or 868144.3.2365_56.peg | -
R-6-Hydroxywarfarin Glucuronate beta-glucuronidase | R-6-Hydroxywarfarin Glucuronate + H2O => R-6-Hydroxywarfarin + D-glucuronate + 2 H+ | cytosol | - | 868144.3.2364_56.peg or 868144.3.2365_56.peg | -
R-7-Hydroxy Warfarin Glucuronate beta-glucuronidase | R-7-Hydroxy Warfarin Glucuronate + H2O => R-7-Hydroxywarfarin + D-glucuronate + 2 H+ | cytosol | - | 868144.3.2364_56.peg or 868144.3.2365_56.peg | -
R-8-Hydroxywarfarin Glucuronate beta-glucuronidase | R-8-Hydroxywarfarin Glucuronate + H2O => R-8-Hydroxywarfarin + D-glucuronate + 2 H+ | cytosol | - | 868144.3.2364_56.peg or 868144.3.2365_56.peg | -
SCH 488128 beta-glucuronidase | H2O + SCH 488128 => Ezetimibe + D-glucuronate | cytosol | - | 868144.3.2364_56.peg or 868144.3.2365_56.peg | -
SCH 57871 Glucuronide beta-glucuronidase | H2O + SCH 57871 Glucuronide => D-glucuronate + SCH 57871 | cytosol | - | 868144.3.2364_56.peg or 868144.3.2365_56.peg | -
Selenate reductase (2-demethylmenaquinone), periplasmatic | 2-Demethylmenaquinol 8 [cytosol] + selenate [periplasm] => 2-Demethylmenaquinone 8 [cytosol] + H2O [periplasm] + selenite [periplasm] | several | - | - | -
Selenate reductase (Menaquinol), periplasmatic | Menaquinol 8 [cytosol] + selenate [periplasm] => H2O [periplasm] + Menaquinone 8 [cytosol] + selenite [periplasm] | several | - | - | -
Nw 1689 Acyl Glucuronide beta-glucuronidase | H2O + Nw 1689 Acyl Glucuronide => D-glucuronate + H+ + Nw 1689 (N-Dealkylated Safinamide) | cytosol | - | 868144.3.2364_56.peg or 868144.3.2365_56.peg | -
Sulfathiazole Glucuronide beta-glucuronidase | H2O + Sulfathiazole Glucuronide => D-glucuronate + Sulfathiazole | cytosol | - | 868144.3.2364_56.peg or 868144.3.2365_56.peg | -
simvastatin-acyl-glucuronide beta-glucuronidase | H2O + simvastatin-acyl-glucuronide => D-glucuronate + H+ + simvastatin dihydroxy acid form | cytosol | - | 868144.3.2364_56.peg or 868144.3.2365_56.peg | -
2-Sulfamoylacetylphenol Glucuronide beta-glucuronidase | H2O + 2-Sulfamoylacetylphenol Glucuronide => D-glucuronate + H+ + 2-Sulfamoylacetylphenol | cytosol | - | 868144.3.2364_56.peg or 868144.3.2365_56.peg | -
SN38 glucuronide beta-glucuronidase | H2O + SN38 glucuronide => D-glucuronate + H+ + SN-38 | cytosol | - | 868144.3.2364_56.peg or 868144.3.2365_56.peg | -
Sulfinpyrazone Glucuronide beta-glucuronidase | H2O + Sulfinpyrazone Glucuronide => D-glucuronate + Sulfinpyrazone | cytosol | - | 868144.3.2364_56.peg or 868144.3.2365_56.peg | -
Sulfinpyrazone Sulfone Glucuronide beta-glucuronidase | H2O + Sulfinpyrazone Sulfone Glucuronide => D-glucuronate + Sulfinpyrazone Sulfone | cytosol | - | 868144.3.2364_56.peg or 868144.3.2365_56.peg | -
Sitagliptin M3 (Ether Glucuronide Conjugate Of A Hydroxylated Derivative) beta-glucuronidase | H2O + Sitagliptin M3 (Ether Glucuronide Conjugate Of A Hydroxylated Derivative) => D-glucuronate + Sitagliptin | cytosol | - | 868144.3.2364_56.peg or 868144.3.2365_56.peg | -
Sitagliptin M4 (N-Carbomyl Glucuronide Conjugate) beta-glucuronidase | H2O + H+ + Sitagliptin M4 (N-Carbomyl Glucuronide Conjugate) => CO2 + D-glucuronate + Sitagliptin | cytosol | - | 868144.3.2364_56.peg or 868144.3.2365_56.peg | -
S-4-Hydroxywarfarin Glucuronate beta-glucuronidase | S-4-Hydroxywarfarin Glucuronate + H2O => S-4-Hydroxywarfarin + D-glucuronate + 2 H+ | cytosol | - | 868144.3.2364_56.peg or 868144.3.2365_56.peg | -
S-6-Hydroxywarfarin Glucuronate beta-glucuronidase | S-6-Hydroxywarfarin Glucuronate + H2O => S-6-Hydroxywarfarin + D-glucuronate + 2 H+ | cytosol | - | 868144.3.2364_56.peg or 868144.3.2365_56.peg | -
N-(2-Methyl-3-Chlorophenyl)-Anthranilic Acid beta-glucuronidase | H2O + N-(2-Methyl-3-Chlorophenyl)-Anthranilic Acid => D-glucuronate + H+ + Tolfenamic Acid | cytosol | - | 868144.3.2364_56.peg or 868144.3.2365_56.peg | -
Troglitazone Glucuronide beta-glucuronidase | H2O + Troglitazone Glucuronide => D-glucuronate + Troglitazone | cytosol | - | 868144.3.2364_56.peg or 868144.3.2365_56.peg | -
NAD(P) transhydrogenase, periplasmatic | 2 H+ [periplasm] + NADH [cytosol] + NADP+ [cytosol] => 2 H+ [cytosol] + NAD+ [cytosol] + NADPH [cytosol] | several | 1.6.1.1 | - | -
N-(2-Hydroxymethyl-3-Chlorophenyl)-Anthranilic Acid beta-glucuronidase | H2O + N-(2-Hydroxymethyl-3-Chlorophenyl)-Anthranilic Acid => D-glucuronate + H+ + Tolfenamic Acid 2 | cytosol | - | 868144.3.2364_56.peg or 868144.3.2365_56.peg | -
N-(2-Hydroxymethyl-3-Chloro-4-Hydroxyphenyl)-Anthranilic Acid beta-glucuronidase | H2O + N-(2-Hydroxymethyl-3-Chloro-4-Hydroxyphenyl)-Anthranilic Acid => D-glucuronate + H+ + Tolfenamic Acid 2A | cytosol | - | 868144.3.2364_56.peg or 868144.3.2365_56.peg | -
N-(2-Formyl-3-Chlorophenyl) Anthranilic Acid beta-glucuronidase | H2O + N-(2-Formyl-3-Chlorophenyl) Anthranilic Acid => D-glucuronate + H+ + Tolfenamic Acid 3 | cytosol | - | 868144.3.2364_56.peg or 868144.3.2365_56.peg | -
Tolfenamic Acid M4A beta-glucuronidase | H2O + Tolfenamic Acid M4A => D-glucuronate + H+ + Tolfenamic Acid 1A | cytosol | - | 868144.3.2364_56.peg or 868144.3.2365_56.peg | -
N-(2-Methyl-3- Chloro-4-Hydroxyphenyl)-Anthranilic Acid beta-glucuronidase | H2O + N-(2-Methyl-3- Chloro-4-Hydroxyphenyl)-Anthranilic Acid => D-glucuronate + H+ + Tolfenamic Acid 1A | cytosol | - | 868144.3.2364_56.peg or 868144.3.2365_56.peg | -
Tolfenamic Acid M5A beta-glucuronidase | H2O + Tolfenamic Acid M5A => D-glucuronate + Tolfenamic Acid 1B | cytosol | - | 868144.3.2364_56.peg or 868144.3.2365_56.peg | -
Tolfenamic Acid M5B beta-glucuronidase | H2O + Tolfenamic Acid M5B => D-glucuronate + N-(2-Methyl-3-Chloro-5-Hydroxyphenyl)-Anthranilic Acid | cytosol | - | 868144.3.2364_56.peg or 868144.3.2365_56.peg | -
N-(2-Methyl-3-Chloro-5-Hydroxyphenyl)-Anthranilic Acid beta-glucuronidase | H2O + N-(2-Methyl-3-Chloro-5-Hydroxyphenyl)-Anthranilic Acid => D-glucuronate + H+ + Tolfenamic Acid 1B | cytosol | - | 868144.3.2364_56.peg or 868144.3.2365_56.peg | -
N-(2-Carboxy-3-Chlorophenyl)-Anthranilic Acid beta-glucuronidase | H2O + N-(2-Carboxy-3-Chlorophenyl)-Anthranilic Acid => D-glucuronate + H+ + Tolfenamic Acid 4 | cytosol | - | 868144.3.2364_56.peg or 868144.3.2365_56.peg | -
N-(2-Methyl-3-Chloro-4-Metoxyphenyl)-Anthranilic Acid beta-glucuronidase | H2O + N-(2-Methyl-3-Chloro-4-Metoxyphenyl)-Anthranilic Acid => D-glucuronate + H+ + Tolfenamic Acid 1X | cytosol | - | 868144.3.2364_56.peg or 868144.3.2365_56.peg | -
Telmisartan Glucuronide beta-glucuronidase | H2O + Telmisartan Glucuronide => D-glucuronate + H+ + Telmisartan | cytosol | - | 868144.3.2364_56.peg or 868144.3.2365_56.peg | -
Tolcapone N-Acetyl Amino Glucuronide beta-glucuronidase | H2O + Tolcapone N-Acetyl Amino Glucuronide => D-glucuronate + Tolcapone N-Acetyl Amino Metabolite | cytosol | - | 868144.3.2364_56.peg or 868144.3.2365_56.peg | -
Tolcapone Amine Glucuronide beta-glucuronidase | H2O + Tolcapone Amine Glucuronide => D-glucuronate + Tolcapone Amine Derivative | cytosol | - | 868144.3.2364_56.peg or 868144.3.2365_56.peg | -
Tolcapone 3-Beta-D-Glucuronide beta-glucuronidase | H2O + Tolcapone 3-Beta-D-Glucuronide => D-glucuronate + Tolcapone | cytosol | - | 868144.3.2364_56.peg or 868144.3.2365_56.peg | -
Tempol 1-O-Glucuronide And 4-O-Glucoside beta-glucuronidase | H2O + Tempol 1-O-Glucuronide And 4-O-Glucoside => D-glucuronate + H+ + Tempol 4-O-Glucoside | cytosol | - | 868144.3.2364_56.peg or 868144.3.2365_56.peg | -
Tempol 4-O-Glucuronide beta-glucuronidase | H2O + Tempol 4-O-Glucuronide => D-glucuronate + H+ + Tempol Hydroxylamine | cytosol | - | 868144.3.2364_56.peg or 868144.3.2365_56.peg | -
thiomethyl-sulphoxide-acetaminophen-glucuronide beta-glucuronidase | H2O + thiomethyl-sulphoxide-acetaminophen-glucuronide => D-glucuronate + thiomethyl-sulphoxide-conjugate-acetaminophen | cytosol | - | 868144.3.2364_56.peg or 868144.3.2365_56.peg | -
Eltrombopag M3 (Glucuronide Conjugate) beta-glucuronidase | 2 S-Adenosyl-L-homocysteine + Eltrombopag M3 (Glucuronide Conjugate) + 4 H+ + 2 NADH => 2 S-Adenosyl-L-methionine + D-glucuronate + 2 NAD+ + Sb-611855 (Intermediate Of M3) | cytosol | - | 868144.3.2364_56.peg or 868144.3.2365_56.peg | -
glucuronide-conjugate of 3-methoxy-acetaminophen beta-glucuronidase | S-Adenosyl-L-methionine + glucuronide-conjugate of 3-methoxy-acetaminophen + H2O => 3-methoxy-acetaminophen + S-Adenosyl-L-homocysteine + D-glucuronate + H+ | cytosol | - | 868144.3.2364_56.peg or 868144.3.2365_56.peg | -

Genes: 868144.3.2364_56.peg, 868144.3.2365_56.peg, 868144.3.2013_48.peg, 868144.3.236.peg

Subsystem: Drug metabolism